Metabolic pathways - Thioclava nitratireducens (part 2 of 8)
KEGG pathway thw01100
Organism: Thioclava nitratireducens (Prokaryotes > Bacteria > Alphaproteobacteria > Thioclava)
The steps and any description are KEGG's general ones. This genome's genes are matched to them by orthology.

Pimeloyl-ACP biosynthesis, BioC-BioH pathway, malonyl-ACP => pimeloyl-ACP (module M00572, complete in this genome):
2) Malonyl-[acp] methyl ester <=> 3-Ketoglutaryl-[acp] methyl ester. Malonyl-[acp] methyl ester + Malonyl-[acyl-carrier protein] <=> 3-Ketoglutaryl-[acp] methyl ester + CO2 + Acyl-carrier protein (R10115, EC 2.3.1.179, 2.3.1.41). Catalysed by 3-oxoacyl-[acyl-carrier-protein] synthase I: BMG03_14875; 3-oxoacyl-[acyl-carrier-protein] synthase II: BMG03_12175.
3) 3-Ketoglutaryl-[acp] methyl ester <=> 3-Hydroxyglutaryl-[acp] methyl ester. 3-Ketoglutaryl-[acp] methyl ester + NADPH + H+ <=> 3-Hydroxyglutaryl-[acp] methyl ester + NADP+ (R10116, EC 1.1.1.100). Catalysed by 3-oxoacyl-[acyl-carrier protein] reductase: fabG, BMG03_09905, BMG03_12195, BMG03_12710, BMG03_15160.
4) 3-Hydroxyglutaryl-[acp] methyl ester <=> Enoylglutaryl-[acp] methyl ester. 3-Hydroxyglutaryl-[acp] methyl ester <=> Enoylglutaryl-[acp] methyl ester + H2O (R10117, EC 4.2.1.59). Catalysed by 3-hydroxyacyl-[acyl-carrier-protein] dehydratase: BMG03_11315.
5) Enoylglutaryl-[acp] methyl ester <=> Glutaryl-[acp] methyl ester. Enoylglutaryl-[acp] methyl ester + NADPH + H+ <=> Glutaryl-[acp] methyl ester + NADP+ (R10118, EC 1.3.1.10). Catalysed by enoyl-[acyl-carrier protein] reductase I: BMG03_14280, BMG03_14880.
6) Glutaryl-[acp] methyl ester <=> 3-Ketopimeloyl-[acp] methyl ester. Glutaryl-[acp] methyl ester + Malonyl-[acyl-carrier protein] <=> 3-Ketopimeloyl-[acp] methyl ester + CO2 + Acyl-carrier protein (R10119, EC 2.3.1.179, 2.3.1.41). Catalysed by 3-oxoacyl-[acyl-carrier-protein] synthase I: BMG03_14875; 3-oxoacyl-[acyl-carrier-protein] synthase II: BMG03_12175.
7) 3-Ketopimeloyl-[acp] methyl ester <=> 3-Hydroxypimeloyl-[acp] methyl ester. 3-Ketopimeloyl-[acp] methyl ester + NADPH + H+ <=> 3-Hydroxypimeloyl-[acp] methyl ester + NADP+ (R10120, EC 1.1.1.100). Catalysed by 3-oxoacyl-[acyl-carrier protein] reductase: fabG, BMG03_09905, BMG03_12195, BMG03_12710, BMG03_15160.
8) 3-Hydroxypimeloyl-[acp] methyl ester <=> Enoylpimeloyl-[acp] methyl ester. 3-Hydroxypimeloyl-[acp] methyl ester <=> Enoylpimeloyl-[acp] methyl ester + H2O (R10121, EC 4.2.1.59). Catalysed by 3-hydroxyacyl-[acyl-carrier-protein] dehydratase: BMG03_11315.
9) Enoylpimeloyl-[acp] methyl ester <=> Pimeloyl-[acyl-carrier protein] methyl ester. Enoylpimeloyl-[acp] methyl ester + NADPH + H+ <=> Pimeloyl-[acyl-carrier protein] methyl ester + NADP+ (R10122, EC 1.3.1.10). Catalysed by enoyl-[acyl-carrier protein] reductase I: BMG03_14280, BMG03_14880.
10) Pimeloyl-[acyl-carrier protein] methyl ester <=> Pimeloyl-[acyl-carrier protein]. Pimeloyl-[acyl-carrier protein] methyl ester + H2O <=> Pimeloyl-[acyl-carrier protein] + Methanol (R09725, EC 3.1.1.85). Catalysed by pimeloyl-[acyl-carrier protein] methyl ester esterase: BMG03_04370.

C5 isoprenoid biosynthesis, non-mevalonate pathway (module M00096, complete in this genome):
1) D-Glyceraldehyde 3-phosphate + Pyruvate <=> 1-Deoxy-D-xylulose 5-phosphate. Pyruvate + D-Glyceraldehyde 3-phosphate <=> 1-Deoxy-D-xylulose 5-phosphate + CO2 (R05636, EC 2.2.1.7). Catalysed by 1-deoxy-D-xylulose-5-phosphate synthase: BMG03_00810.
2) 1-Deoxy-D-xylulose 5-phosphate <=> 2-C-Methyl-D-erythritol 4-phosphate. 2-C-Methyl-D-erythritol 4-phosphate + NADP+ <=> 1-Deoxy-D-xylulose 5-phosphate + NADPH + H+ (R05688, EC 1.1.1.267). Catalysed by 1-deoxy-D-xylulose-5-phosphate reductoisomerase: BMG03_11335.
3) 2-C-Methyl-D-erythritol 4-phosphate <=> 4-(Cytidine 5'-diphospho)-2-C-methyl-D-erythritol. 2-C-Methyl-D-erythritol 4-phosphate + CTP <=> 4-(Cytidine 5'-diphospho)-2-C-methyl-D-erythritol + Diphosphate (R05633, EC 2.7.7.60). Catalysed by 2-C-methyl-D-erythritol 4-phosphate cytidylyltransferase / 2-C-methyl-D-erythritol 2,4-cyclodiphosphate synthase: BMG03_11485.
4) 4-(Cytidine 5'-diphospho)-2-C-methyl-D-erythritol <=> 2-Phospho-4-(cytidine 5'-diphospho)-2-C-methyl-D-erythritol. 4-(Cytidine 5'-diphospho)-2-C-methyl-D-erythritol + ATP <=> 2-Phospho-4-(cytidine 5'-diphospho)-2-C-methyl-D-erythritol + ADP (R05634, EC 2.7.1.148). Catalysed by 4-diphosphocytidyl-2-C-methyl-D-erythritol kinase: BMG03_17240.
5) 2-Phospho-4-(cytidine 5'-diphospho)-2-C-methyl-D-erythritol <=> 2-C-Methyl-D-erythritol 2,4-cyclodiphosphate. 2-Phospho-4-(cytidine 5'-diphospho)-2-C-methyl-D-erythritol <=> 2-C-Methyl-D-erythritol 2,4-cyclodiphosphate + CMP (R05637, EC 4.6.1.12). Catalysed by 2-C-methyl-D-erythritol 4-phosphate cytidylyltransferase / 2-C-methyl-D-erythritol 2,4-cyclodiphosphate synthase: BMG03_11485.
6) 2-C-Methyl-D-erythritol 2,4-cyclodiphosphate <=> 1-Hydroxy-2-methyl-2-butenyl 4-diphosphate. 2-C-Methyl-D-erythritol 2,4-cyclodiphosphate + 2 Reduced ferredoxin <=> 1-Hydroxy-2-methyl-2-butenyl 4-diphosphate + H2O + 2 Oxidized ferredoxin (R08689, EC 1.17.7.1). Catalysed by (E)-4-hydroxy-3-methylbut-2-enyl-diphosphate synthase: BMG03_12500. Alternatively: 1-Hydroxy-2-methyl-2-butenyl 4-diphosphate + H2O + Oxidized flavodoxin <=> 2-C-Methyl-D-erythritol 2,4-cyclodiphosphate + Reduced flavodoxin (R10859, EC 1.17.7.3). Catalysed by (E)-4-hydroxy-3-methylbut-2-enyl-diphosphate synthase: BMG03_12500.
7) 1-Hydroxy-2-methyl-2-butenyl 4-diphosphate <=> Isopentenyl diphosphate. 1-Hydroxy-2-methyl-2-butenyl 4-diphosphate + 2 Reduced ferredoxin + 2 H+ <=> Isopentenyl diphosphate + 2 Oxidized ferredoxin + H2O (R05884, EC 1.17.7.4). Catalysed by 4-hydroxy-3-methylbut-2-en-1-yl diphosphate reductase: BMG03_00470.
8) Isopentenyl diphosphate <=> Dimethylallyl diphosphate (R01123, EC 5.3.3.2). Catalysed by isopentenyl-diphosphate Delta-isomerase: BMG03_02340.

Deoxyribonucleotide biosynthesis, ADP/GDP/CDP/UDP => dATP/dGTP/dCTP/dUTP (module M00053, complete in this genome):
1) ADP <=> dADP. dADP + Thioredoxin disulfide + H2O <=> Thioredoxin + ADP (R02017, EC 1.17.4.1). Catalysed by ribonucleoside-diphosphate reductase alpha chain: BMG03_09450, BMG03_14080, BMG03_14255; ribonucleoside-diphosphate reductase beta chain: BMG03_09445.
2) dADP <=> dATP. ATP + dADP <=> ADP + dATP (R01137, EC 2.7.4.6). Catalysed by nucleoside-diphosphate kinase: BMG03_12400.
3) New starting compound: GDP <=> dGDP. dGDP + Thioredoxin disulfide + H2O <=> GDP + Thioredoxin (R02019, EC 1.17.4.1). Catalysed by ribonucleoside-diphosphate reductase alpha chain: BMG03_09450, BMG03_14080, BMG03_14255; ribonucleoside-diphosphate reductase beta chain: BMG03_09445.
4) dGDP <=> dGTP. ATP + dGDP <=> ADP + dGTP (R01857, EC 2.7.4.6). Catalysed by nucleoside-diphosphate kinase: BMG03_12400.
5) New starting compound: CDP <=> dCDP. dCDP + Thioredoxin disulfide + H2O <=> Thioredoxin + CDP (R02024, EC 1.17.4.1). Catalysed by ribonucleoside-diphosphate reductase alpha chain: BMG03_09450, BMG03_14080, BMG03_14255; ribonucleoside-diphosphate reductase beta chain: BMG03_09445.
6) dCDP <=> dCTP. ATP + dCDP <=> ADP + dCTP (R02326, EC 2.7.4.6). Catalysed by nucleoside-diphosphate kinase: BMG03_12400.
7) New starting compound: UDP <=> dUDP. dUDP + Thioredoxin disulfide + H2O <=> Thioredoxin + UDP (R02018, EC 1.17.4.1). Catalysed by ribonucleoside-diphosphate reductase alpha chain: BMG03_09450, BMG03_14080, BMG03_14255; ribonucleoside-diphosphate reductase beta chain: BMG03_09445.
8) dUDP <=> dUTP. ATP + dUDP <=> ADP + dUTP (R02331, EC 2.7.4.6). Catalysed by nucleoside-diphosphate kinase: BMG03_12400.

PreQ1 biosynthesis, GTP => 7-Aminomethyl-7-deazaguanine (module M00988, complete in this genome):
1) GTP <=> Formamidopyrimidine nucleoside triphosphate. GTP + H2O <=> Formamidopyrimidine nucleoside triphosphate (R00428, EC 3.5.4.16). Catalysed by GTP cyclohydrolase IB: BMG03_07975.
2) Formamidopyrimidine nucleoside triphosphate <=> 2,5-Diaminopyrimidine nucleoside triphosphate. Formamidopyrimidine nucleoside triphosphate + H2O <=> 2,5-Diaminopyrimidine nucleoside triphosphate + Formate (R05046, EC 3.5.4.16). Catalysed by GTP cyclohydrolase IB: BMG03_07975.
3) 2,5-Diaminopyrimidine nucleoside triphosphate <=> 2,5-Diamino-6-(5'-triphosphoryl-3',4'-trihydroxy-2'-oxopentyl)-amino-4-oxopyrimidine (R05048, EC 3.5.4.16). Catalysed by GTP cyclohydrolase IB: BMG03_07975.
4) 2,5-Diamino-6-(5'-triphosphoryl-3',4'-trihydroxy-2'-oxopentyl)-amino-4-oxopyrimidine <=> 7,8-Dihydroneopterin 3'-triphosphate. 7,8-Dihydroneopterin 3'-triphosphate + H2O <=> 2,5-Diamino-6-(5'-triphosphoryl-3',4'-trihydroxy-2'-oxopentyl)-amino-4-oxopyrimidine (R04639, EC 3.5.4.16). Catalysed by GTP cyclohydrolase IB: BMG03_07975.
5) 7,8-Dihydroneopterin 3'-triphosphate <=> 6-Carboxy-5,6,7,8-tetrahydropterin. 7,8-Dihydroneopterin 3'-triphosphate + H2O <=> 6-Carboxy-5,6,7,8-tetrahydropterin + Acetaldehyde + Triphosphate (R09959, EC 4.1.2.50). Catalysed by 6-pyruvoyltetrahydropterin/6-carboxytetrahydropterin synthase: BMG03_04400.
6) 6-Carboxy-5,6,7,8-tetrahydropterin <=> 7-Carboxy-7-carbaguanine. 6-Carboxy-5,6,7,8-tetrahydropterin <=> 7-Carboxy-7-carbaguanine + Ammonia (R10002, EC 4.3.99.3). Catalysed by 7-carboxy-7-deazaguanine synthase: BMG03_04405.
7) 7-Carboxy-7-carbaguanine <=> 7-Cyano-7-carbaguanine. 2 ATP + Ammonia + 7-Carboxy-7-carbaguanine <=> 2 AMP + 2 Diphosphate + 7-Cyano-7-carbaguanine (R09978, EC 6.3.4.20). Catalysed by 7-cyano-7-deazaguanine synthase: BMG03_04395.
8) 7-Cyano-7-carbaguanine <=> 7-Aminomethyl-7-carbaguanine. 7-Aminomethyl-7-carbaguanine + 2 NADP+ <=> 7-Cyano-7-carbaguanine + 2 NADPH + 2 H+ (R07605, EC 1.7.1.13). Catalysed by 7-cyano-7-deazaguanine reductase: BMG03_04410.

Shikimate pathway, phosphoenolpyruvate + erythrose-4P => chorismate (module M00022, complete in this genome):
1) Phosphoenolpyruvate + D-Erythrose 4-phosphate <=> 2-Dehydro-3-deoxy-D-arabino-heptonate 7-phosphate. Phosphoenolpyruvate + D-Erythrose 4-phosphate + H2O <=> 2-Dehydro-3-deoxy-D-arabino-heptonate 7-phosphate + Orthophosphate (R01826, EC 2.5.1.54). Catalysed by 3-deoxy-7-phosphoheptulonate synthase: BMG03_11425.
2) 2-Dehydro-3-deoxy-D-arabino-heptonate 7-phosphate <=> 3-Dehydroquinate. 2-Dehydro-3-deoxy-D-arabino-heptonate 7-phosphate <=> 3-Dehydroquinate + Orthophosphate (R03083, EC 4.2.3.4). Catalysed by 3-dehydroquinate synthase: BMG03_10545.
3) 3-Dehydroquinate <=> 3-Dehydroshikimate. 3-Dehydroquinate <=> 3-Dehydroshikimate + H2O (R03084, EC 4.2.1.10). Catalysed by 3-dehydroquinate dehydratase II: BMG03_09815.
4) 3-Dehydroshikimate <=> Shikimate. Shikimate + NADP+ <=> 3-Dehydroshikimate + NADPH + H+ (R02413, EC 1.1.1.25). Catalysed by shikimate dehydrogenase: BMG03_01940.
5) Shikimate <=> Shikimate 3-phosphate. ATP + Shikimate <=> ADP + Shikimate 3-phosphate (R02412, EC 2.7.1.71). Catalysed by shikimate kinase: BMG03_10540.
6) Shikimate 3-phosphate <=> 5-O-(1-Carboxyvinyl)-3-phosphoshikimate. Phosphoenolpyruvate + Shikimate 3-phosphate <=> Orthophosphate + 5-O-(1-Carboxyvinyl)-3-phosphoshikimate (R03460, EC 2.5.1.19). Catalysed by 3-phosphoshikimate 1-carboxyvinyltransferase: BMG03_11740.
7) 5-O-(1-Carboxyvinyl)-3-phosphoshikimate <=> Chorismate. 5-O-(1-Carboxyvinyl)-3-phosphoshikimate <=> Chorismate + Orthophosphate (R01714, EC 4.2.3.5). Catalysed by chorismate synthase: BMG03_14605.

UDP-MurNAc biosynthesis, Fru-6P => UDP-MurNAc (module M00995, complete in this genome):
1) D-Fructose 6-phosphate <=> D-Glucosamine 6-phosphate. L-Glutamine + D-Fructose 6-phosphate <=> L-Glutamate + D-Glucosamine 6-phosphate (R00768, EC 2.6.1.16). Catalysed by glutamine---fructose-6-phosphate transaminase (isomerizing): BMG03_08155.
2) D-Glucosamine 6-phosphate <=> alpha-D-Glucosamine 1-phosphate. alpha-D-Glucosamine 1-phosphate <=> D-Glucosamine 6-phosphate (R02060, EC 5.4.2.10). Catalysed by phosphoglucosamine mutase: BMG03_15065.
3) alpha-D-Glucosamine 1-phosphate <=> N-Acetyl-alpha-D-glucosamine 1-phosphate. Acetyl-CoA + alpha-D-Glucosamine 1-phosphate <=> CoA + N-Acetyl-alpha-D-glucosamine 1-phosphate (R05332, EC 2.3.1.157). Catalysed by bifunctional UDP-N-acetylglucosamine pyrophosphorylase / glucosamine-1-phosphate N-acetyltransferase: BMG03_08160.
4) N-Acetyl-alpha-D-glucosamine 1-phosphate <=> UDP-N-acetyl-alpha-D-glucosamine. UTP + N-Acetyl-alpha-D-glucosamine 1-phosphate <=> Diphosphate + UDP-N-acetyl-alpha-D-glucosamine (R00416, EC 2.7.7.23). Catalysed by bifunctional UDP-N-acetylglucosamine pyrophosphorylase / glucosamine-1-phosphate N-acetyltransferase: BMG03_08160.
5) UDP-N-acetyl-alpha-D-glucosamine <=> UDP-N-acetyl-3-(1-carboxyvinyl)-D-glucosamine. Phosphoenolpyruvate + UDP-N-acetyl-alpha-D-glucosamine <=> UDP-N-acetyl-3-(1-carboxyvinyl)-D-glucosamine + Orthophosphate (R00660, EC 2.5.1.7). Catalysed by UDP-N-acetylglucosamine 1-carboxyvinyltransferase: BMG03_04110.
6) UDP-N-acetyl-3-(1-carboxyvinyl)-D-glucosamine <=> UDP-N-acetylmuramate. UDP-N-acetylmuramate + NAD+ <=> UDP-N-acetyl-3-(1-carboxyvinyl)-D-glucosamine + NADH + H+ (R03191, EC 1.3.1.98). Catalysed by UDP-N-acetylmuramate dehydrogenase: BMG03_14015. Alternatively: UDP-N-acetylmuramate + NADP+ <=> UDP-N-acetyl-3-(1-carboxyvinyl)-D-glucosamine + NADPH + H+ (R03192, EC 1.3.1.98). Catalysed by UDP-N-acetylmuramate dehydrogenase: BMG03_14015.

Tryptophan biosynthesis, chorismate => tryptophan (module M00023, complete in this genome):
1) Chorismate <=> Anthranilate. Chorismate + Ammonia <=> Anthranilate + Pyruvate + H2O (R00985, EC 4.1.3.27). Catalysed by anthranilate synthase component I: BMG03_14310; anthranilate synthase component II: BMG03_14320. Alternatively: Chorismate + L-Glutamine <=> Anthranilate + Pyruvate + L-Glutamate (R00986, EC 4.1.3.27). Catalysed by anthranilate synthase component I: BMG03_14310; anthranilate synthase component II: BMG03_14320.
2) Anthranilate <=> N-(5-Phospho-D-ribosyl)anthranilate. N-(5-Phospho-D-ribosyl)anthranilate + Diphosphate <=> Anthranilate + 5-Phospho-alpha-D-ribose 1-diphosphate (R01073, EC 2.4.2.18). Catalysed by anthranilate phosphoribosyltransferase: BMG03_14325.
3) N-(5-Phospho-D-ribosyl)anthranilate <=> 1-(2-Carboxyphenylamino)-1-deoxy-D-ribulose 5-phosphate (R03509, EC 5.3.1.24). Catalysed by phosphoribosylanthranilate isomerase: BMG03_11705.
4) 1-(2-Carboxyphenylamino)-1-deoxy-D-ribulose 5-phosphate <=> Indoleglycerol phosphate. 1-(2-Carboxyphenylamino)-1-deoxy-D-ribulose 5-phosphate <=> Indoleglycerol phosphate + CO2 + H2O (R03508, EC 4.1.1.48). Catalysed by indole-3-glycerol phosphate synthase: BMG03_14330.
5) Indoleglycerol phosphate <=> L-Tryptophan. L-Serine + Indoleglycerol phosphate <=> L-Tryptophan + D-Glyceraldehyde 3-phosphate + H2O (R02722, EC 4.2.1.20). Catalysed by tryptophan synthase alpha chain: BMG03_16830; tryptophan synthase beta chain: BMG03_11700.

Ornithine biosynthesis, glutamate => ornithine (module M00028, complete in this genome):
1) L-Glutamate <=> N-Acetyl-L-glutamate. Acetyl-CoA + L-Glutamate <=> CoA + N-Acetyl-L-glutamate (R00259, EC 2.3.1.1). Catalysed by glutamate N-acetyltransferase / amino-acid N-acetyltransferase: BMG03_01365.
2) N-Acetyl-L-glutamate <=> N-Acetyl-L-glutamate 5-phosphate. ATP + N-Acetyl-L-glutamate <=> ADP + N-Acetyl-L-glutamate 5-phosphate (R02649, EC 2.7.2.8). Catalysed by acetylglutamate kinase: BMG03_03955.
3) N-Acetyl-L-glutamate 5-phosphate <=> N-Acetyl-L-glutamate 5-semialdehyde. N-Acetyl-L-glutamate 5-semialdehyde + Orthophosphate + NADP+ <=> N-Acetyl-L-glutamate 5-phosphate + NADPH + H+ (R03443, EC 1.2.1.38). Catalysed by N-acetyl-gamma-glutamyl-phosphate reductase: BMG03_03035.
4) N-Acetyl-L-glutamate 5-semialdehyde <=> N-Acetylornithine. N-Acetylornithine + 2-Oxoglutarate <=> N-Acetyl-L-glutamate 5-semialdehyde + L-Glutamate (R02283, EC 2.6.1.11). Catalysed by acetylornithine/N-succinyldiaminopimelate aminotransferase: BMG03_06490.
5) N-Acetylornithine <=> L-Ornithine. N-Acetylornithine + H2O <=> Acetate + L-Ornithine (R00669, EC 3.5.1.16). Catalysed by acetylornithine deacetylase: BMG03_16190, BMG03_16910, BMG03_19750. Alternatively: N-Acetylornithine + L-Glutamate <=> L-Ornithine + N-Acetyl-L-glutamate (R02282, EC 2.3.1.35). Catalysed by glutamate N-acetyltransferase / amino-acid N-acetyltransferase: BMG03_01365.

Pyrimidine degradation, uracil => beta-alanine, thymine => 3-aminoisobutanoate (module M00046, complete in this genome):
1) Uracil <=> 5,6-Dihydrouracil. 5,6-Dihydrouracil + NAD+ <=> Uracil + NADH + H+ (R00977, EC 1.3.1.1). Catalysed by dihydropyrimidine dehydrogenase (NAD+) subunit PreT: BMG03_07660; dihydropyrimidine dehydrogenase (NAD+) subunit PreA: BMG03_07665.
2) 5,6-Dihydrouracil <=> 3-Ureidopropionate. 5,6-Dihydrouracil + H2O <=> 3-Ureidopropionate (R02269, EC 3.5.2.2). Catalysed by dihydropyrimidinase: BMG03_05025, BMG03_07705.
3) 3-Ureidopropionate <=> beta-Alanine. 3-Ureidopropionate + H2O <=> beta-Alanine + CO2 + Ammonia (R00905, EC 3.5.1.6). Catalysed by beta-ureidopropionase / N-carbamoyl-L-amino-acid hydrolase: BMG03_04915, BMG03_07700.
4) New starting compound: Thymine <=> (R)-5,6-Dihydrothymine. (R)-5,6-Dihydrothymine + NAD+ <=> Thymine + NADH + H+ (R11026, EC 1.3.1.1). Catalysed by dihydropyrimidine dehydrogenase (NAD+) subunit PreT: BMG03_07660; dihydropyrimidine dehydrogenase (NAD+) subunit PreA: BMG03_07665.
5) (R)-5,6-Dihydrothymine <=> (R)-3-Ureidoisobutyrate. (R)-5,6-Dihydrothymine + H2O <=> (R)-3-Ureidoisobutyrate (R03055, EC 3.5.2.2). Catalysed by dihydropyrimidinase: BMG03_05025, BMG03_07705.
6) (R)-3-Ureidoisobutyrate <=> (R)-3-Amino-2-methylpropanoate. (R)-3-Ureidoisobutyrate + H2O <=> (R)-3-Amino-2-methylpropanoate + CO2 + Ammonia (R04666, EC 3.5.1.6). Catalysed by beta-ureidopropionase / N-carbamoyl-L-amino-acid hydrolase: BMG03_04915, BMG03_07700.

Trehalose biosynthesis, D-glucose-1P => trehalose (module M00565, complete in this genome):
1) D-Glucose 1-phosphate <=> ADP-glucose. ATP + D-Glucose 1-phosphate <=> Diphosphate + ADP-glucose (R00948, EC 2.7.7.27). Catalysed by glucose-1-phosphate adenylyltransferase: BMG03_05940, BMG03_10840.
2) ADP-glucose <=> Amylose. ADP-glucose + Amylose <=> ADP + Amylose (R02421, EC 2.4.1.21). Catalysed by starch synthase: BMG03_10845.
3) Amylose <=> Starch (R02110, EC 2.4.1.18). Catalysed by 1,4-alpha-glucan branching enzyme: BMG03_10835.
4) Starch <=> Maltodextrin. Starch + n H2O <=> (n+1) Maltodextrin (R11261, EC 3.2.1.68). Catalysed by isoamylase: BMG03_05955, BMG03_10850.
5) Maltodextrin <=> 1-alpha-D-[(1->4)-alpha-D-Glucosyl](n-1)-alpha-D-glucopyranoside (R01824, EC 5.4.99.15). Catalysed by (1->4)-alpha-D-glucan 1-alpha-D-glucosylmutase: BMG03_05945.
6) 1-alpha-D-[(1->4)-alpha-D-Glucosyl](n-1)-alpha-D-glucopyranoside <=> alpha,alpha-Trehalose. 1-alpha-D-[(1->4)-alpha-D-Glucosyl](n-1)-alpha-D-glucopyranoside + H2O <=> alpha,alpha-Trehalose + Maltodextrin (R11256, EC 3.2.1.141). Catalysed by maltooligosyltrehalose trehalohydrolase: BMG03_05950.

Pyrimidine deoxyribonucleotide biosynthesis, UDP => dTTP (module M00938, complete in this genome):
1) UDP <=> dUDP. Reaction R02018 (BMG03_09450, BMG03_14080, BMG03_14255, BMG03_09445), as in step 7 of module M00053.
2) dUDP <=> dUTP. Reaction R02331 (BMG03_12400), as in step 8 of module M00053.
3) dUTP <=> dUMP. dUTP + H2O <=> dUMP + Diphosphate (R02100, EC 3.6.1.23). Catalysed by dUTP diphosphatase: BMG03_16385.
4) dUMP <=> dTMP. 5,10-Methylenetetrahydrofolate + dUMP + NADPH + H+ <=> Tetrahydrofolate + dTMP + NADP+ (R06613, EC 2.1.1.148). Catalysed by thymidylate synthase (FAD): BMG03_06450.
5) dTMP <=> dTDP. ATP + dTMP <=> ADP + dTDP (R02094, EC 2.7.4.9). Catalysed by dTMP kinase: BMG03_14840.
6) dTDP <=> dTTP. ATP + dTDP <=> ADP + dTTP (R02093, EC 2.7.4.6). Catalysed by nucleoside-diphosphate kinase: BMG03_12400.

Adenine ribonucleotide degradation, AMP => Urate (module M00958, complete in this genome):
1) AMP <=> IMP. Reaction R00181. No gene is listed for this step.
2) IMP <=> Inosine. IMP + H2O <=> Inosine + Orthophosphate (R01126, EC 3.1.3.5). Catalysed by 5'/3'-nucleotidase: BMG03_14375; 5'-nucleotidase / UDP-sugar diphosphatase: BMG03_11890.
3) From the substrate of step 1: AMP <=> Adenosine. AMP + H2O <=> Adenosine + Orthophosphate (R00183, EC 3.1.3.5). Catalysed by 5'/3'-nucleotidase: BMG03_14375; 5'-nucleotidase / UDP-sugar diphosphatase: BMG03_11890.
4) Adenosine <=> Inosine. Adenosine + H2O <=> Inosine + Ammonia (R01560, EC 3.5.4.4). Catalysed by purine-nucleoside/S-methyl-5'-thioadenosine phosphorylase / adenosine deaminase: BMG03_16580.
5) Inosine <=> Hypoxanthine. Inosine + Orthophosphate <=> Hypoxanthine + alpha-D-Ribose 1-phosphate (R01863, EC 2.4.2.1). Catalysed by purine-nucleoside phosphorylase: BMG03_18245; purine-nucleoside/S-methyl-5'-thioadenosine phosphorylase / adenosine deaminase: BMG03_16580.
6) Hypoxanthine <=> Xanthine. Hypoxanthine + NAD+ + H2O <=> Xanthine + NADH + H+ (R01768, EC 1.17.1.4). Catalysed by xanthine dehydrogenase YagR molybdenum-binding subunit: BMG03_06175; xanthine dehydrogenase YagS FAD-binding subunit: BMG03_06180; xanthine dehydrogenase small subunit: BMG03_15935; xanthine dehydrogenase large subunit: BMG03_15940; xanthine dehydrogenase YagT iron-sulfur-binding subunit: BMG03_06185.
7) Xanthine <=> Urate. Xanthine + NAD+ + H2O <=> Urate + NADH + H+ (R02103, EC 1.17.1.4). Catalysed by xanthine dehydrogenase YagR molybdenum-binding subunit: BMG03_06175; xanthine dehydrogenase YagS FAD-binding subunit: BMG03_06180; xanthine dehydrogenase small subunit: BMG03_15935; xanthine dehydrogenase large subunit: BMG03_15940; xanthine dehydrogenase YagT iron-sulfur-binding subunit: BMG03_06185.

Guanine ribonucleotide biosynthesis, IMP => GDP,GTP (module M00050, complete in this genome):
1) IMP <=> Xanthosine 5'-phosphate. IMP + NAD+ + H2O <=> Xanthosine 5'-phosphate + NADH + H+ (R01130, EC 1.1.1.205). Catalysed by IMP dehydrogenase: BMG03_10135.
2) Xanthosine 5'-phosphate <=> GMP. ATP + Xanthosine 5'-phosphate + Ammonia <=> AMP + Diphosphate + GMP (R01230, EC 6.3.5.2). Catalysed by GMP synthase (glutamine-hydrolysing): BMG03_10515. Alternatively: ATP + Xanthosine 5'-phosphate + L-Glutamine + H2O <=> AMP + Diphosphate + GMP + L-Glutamate (R01231, EC 6.3.5.2). Catalysed by GMP synthase (glutamine-hydrolysing): BMG03_10515.
3) GMP <=> GDP. ATP + GMP <=> ADP + GDP (R00332, EC 2.7.4.8). Catalysed by guanylate kinase: BMG03_11410.
4) GDP <=> GTP. ATP + GDP <=> ADP + GTP (R00330, EC 2.7.4.6). Catalysed by nucleoside-diphosphate kinase: BMG03_12400.

Ectoine biosynthesis, aspartate => ectoine (module M00033, complete in this genome):
1) L-Aspartate <=> 4-Phospho-L-aspartate. Reaction R00480 (BMG03_03745, BMG03_03820), as in step 1 of module M00016.
2) 4-Phospho-L-aspartate <=> L-Aspartate 4-semialdehyde. Reaction R02291 (BMG03_14675), as in step 2 of module M00016.
3) L-Aspartate 4-semialdehyde <=> L-2,4-Diaminobutanoate. L-Glutamate + L-Aspartate 4-semialdehyde <=> 2-Oxoglutarate + L-2,4-Diaminobutanoate (R06977, EC 2.6.1.76). Catalysed by diaminobutyrate-2-oxoglutarate transaminase: BMG03_03810; L-2,4-diaminobutyrate transaminase: BMG03_11290.
4) L-2,4-Diaminobutanoate <=> N(gamma)-Acetyldiaminobutyrate. L-2,4-Diaminobutanoate + Acetyl-CoA <=> N(gamma)-Acetyldiaminobutyrate + CoA (R06978, EC 2.3.1.178). Catalysed by L-2,4-diaminobutyric acid acetyltransferase: BMG03_03805.
5) N(gamma)-Acetyldiaminobutyrate <=> Ectoine. N(gamma)-Acetyldiaminobutyrate <=> H2O + Ectoine (R06979, EC 4.2.1.108). Catalysed by L-ectoine synthase: BMG03_03815.

NAD biosynthesis, aspartate => quinolinate => NAD (module M00115, complete in this genome):
1) L-Aspartate <=> Iminoaspartate. L-Aspartate + Oxygen <=> Iminoaspartate + Hydrogen peroxide (R00481, EC 1.4.3.16). Catalysed by L-aspartate oxidase: BMG03_01920.
2) Iminoaspartate <=> Quinolinate. Quinolinate + 2 H2O + Orthophosphate <=> Iminoaspartate + Glycerone phosphate (R04292, EC 2.5.1.72). Catalysed by quinolinate synthase: BMG03_01925.
3) Quinolinate <=> Nicotinate D-ribonucleotide. Nicotinate D-ribonucleotide + Diphosphate + CO2 <=> Quinolinate + 5-Phospho-alpha-D-ribose 1-diphosphate (R03348, EC 2.4.2.19). Catalysed by nicotinate-nucleotide pyrophosphorylase (carboxylating): BMG03_01915.
4) Nicotinate D-ribonucleotide <=> Deamino-NAD+. ATP + Nicotinate D-ribonucleotide <=> Diphosphate + Deamino-NAD+ (R03005, EC 2.7.7.18). Catalysed by nicotinate-nucleotide adenylyltransferase: BMG03_16720.
5) Deamino-NAD+ <=> NAD+. ATP + Deamino-NAD+ + Ammonia <=> AMP + Diphosphate + NAD+ (R00189, EC 6.3.1.5). Catalysed by NAD+ synthase: BMG03_15845.

Coenzyme A biosynthesis, pantothenate => CoA (module M00120, complete in this genome):
1) Pantothenate <=> D-4'-Phosphopantothenate. ATP + Pantothenate <=> ADP + D-4'-Phosphopantothenate (R03018, EC 2.7.1.33). Catalysed by type III pantothenate kinase: BMG03_08335.
2) D-4'-Phosphopantothenate <=> (R)-4'-Phosphopantothenoyl-L-cysteine. CTP + D-4'-Phosphopantothenate + L-Cysteine <=> CMP + Diphosphate + (R)-4'-Phosphopantothenoyl-L-cysteine (R04231, EC 6.3.2.5). Catalysed by phosphopantothenoylcysteine decarboxylase / phosphopantothenate---cysteine ligase: BMG03_16390.
3) (R)-4'-Phosphopantothenoyl-L-cysteine <=> Pantetheine 4'-phosphate. (R)-4'-Phosphopantothenoyl-L-cysteine <=> Pantetheine 4'-phosphate + CO2 (R03269, EC 4.1.1.36). Catalysed by phosphopantothenoylcysteine decarboxylase / phosphopantothenate---cysteine ligase: BMG03_16390.
4) Pantetheine 4'-phosphate <=> Dephospho-CoA. ATP + Pantetheine 4'-phosphate <=> Diphosphate + Dephospho-CoA (R03035, EC 2.7.7.3). Catalysed by pantetheine-phosphate adenylyltransferase: BMG03_08445.
5) Dephospho-CoA <=> CoA. ATP + Dephospho-CoA <=> ADP + CoA (R00130, EC 2.7.1.24). Catalysed by dephospho-CoA kinase: BMG03_01935.

Biotin biosynthesis, pimeloyl-ACP/CoA => biotin (module M00123, complete in this genome):
1) Pimeloyl-[acyl-carrier protein] <=> 8-Amino-7-oxononanoate. Pimeloyl-[acyl-carrier protein] + L-Alanine <=> 8-Amino-7-oxononanoate + Acyl-carrier protein + CO2 (R10124, EC 2.3.1.47). Catalysed by 8-amino-7-oxononanoate synthase: BMG03_04385.
2) New starting compound: Pimeloyl-CoA <=> 8-Amino-7-oxononanoate. Pimeloyl-CoA + L-Alanine <=> 8-Amino-7-oxononanoate + CoA + CO2 (R03210, EC 2.3.1.47). Catalysed by 8-amino-7-oxononanoate synthase: BMG03_04385.
3) 8-Amino-7-oxononanoate <=> 7,8-Diaminononanoate. S-Adenosyl-L-methionine + 8-Amino-7-oxononanoate <=> S-Adenosyl-4-methylthio-2-oxobutanoate + 7,8-Diaminononanoate (R03231, EC 2.6.1.62). Catalysed by adenosylmethionine---8-amino-7-oxononanoate aminotransferase: BMG03_04375.
4) 7,8-Diaminononanoate <=> Dethiobiotin. ATP + 7,8-Diaminononanoate + CO2 <=> ADP + Orthophosphate + Dethiobiotin (R03182, EC 6.3.3.3). Catalysed by dethiobiotin synthetase: BMG03_04380.
5) Dethiobiotin <=> Biotin. Dethiobiotin + Sulfur donor + 2 S-Adenosyl-L-methionine + 2 e- + 2 H+ <=> Biotin + 2 L-Methionine + 2 5'-Deoxyadenosine (R01078, EC 2.8.1.6). Catalysed by biotin synthase: BMG03_04390.

Galactonate degradation, De Ley-Doudoroff pathway, galactonate => glycerate-3P (module M00552, complete in this genome):
1) D-Galactonate <=> 2-Dehydro-3-deoxy-D-galactonate. D-Galactonate <=> 2-Dehydro-3-deoxy-D-galactonate + H2O (R03033, EC 4.2.1.6). Catalysed by galactonate dehydratase: BMG03_05585.
2) 2-Dehydro-3-deoxy-D-galactonate <=> 2-Dehydro-3-deoxy-6-phospho-D-galactonate. ATP + 2-Dehydro-3-deoxy-D-galactonate <=> ADP + 2-Dehydro-3-deoxy-6-phospho-D-galactonate (R03387, EC 2.7.1.58). Catalysed by 2-dehydro-3-deoxygalactonokinase: BMG03_05625.
3) 2-Dehydro-3-deoxy-6-phospho-D-galactonate <=> D-Glyceraldehyde 3-phosphate. 2-Dehydro-3-deoxy-6-phospho-D-galactonate <=> Pyruvate + D-Glyceraldehyde 3-phosphate (R01064, EC 4.1.2.21). Catalysed by 2-dehydro-3-deoxyphosphogalactonate aldolase: BMG03_05630.
4) D-Glyceraldehyde 3-phosphate <=> 3-Phospho-D-glyceroyl phosphate. Reaction R01061 (BMG03_08455, BMG03_08460, BMG03_10885, BMG03_15200), as in step 3 of module M00165.
5) 3-Phospho-D-glyceroyl phosphate <=> 3-Phospho-D-glycerate. Reaction R01512 (BMG03_12005), as in step 2 of module M00165.

Molybdenum cofactor biosynthesis, GTP => molybdenum cofactor (module M00880, complete in this genome):
1) GTP <=> (8S)-3',8-Cyclo-7,8-dihydroguanosine 5'-triphosphate. GTP + S-Adenosyl-L-methionine + Reduced acceptor <=> (8S)-3',8-Cyclo-7,8-dihydroguanosine 5'-triphosphate + 5'-Deoxyadenosine + L-Methionine + Acceptor (R09394, EC 4.1.99.22). Catalysed by GTP 3',8-cyclase: BMG03_07845.
2) (8S)-3',8-Cyclo-7,8-dihydroguanosine 5'-triphosphate <=> Precursor Z. (8S)-3',8-Cyclo-7,8-dihydroguanosine 5'-triphosphate + H2O <=> Precursor Z + Diphosphate (R11372, EC 4.6.1.17). Catalysed by cyclic pyranopterin monophosphate synthase: BMG03_14335.
3) Precursor Z <=> Molybdopterin. Precursor Z + 2 Thiocarboxy-[sulfur-carrier protein] <=> Molybdopterin + 2 Sulfur-carrier protein (R09395, EC 2.8.1.12). Catalysed by molybdopterin synthase catalytic subunit: BMG03_17520.
4) Molybdopterin <=> Adenylated molybdopterin. ATP + Molybdopterin <=> Diphosphate + Adenylated molybdopterin (R09726, EC 2.7.7.75). Catalysed by molybdopterin adenylyltransferase: BMG03_01410.
5) Adenylated molybdopterin <=> Molybdoenzyme molybdenum cofactor. Adenylated molybdopterin + Molybdate <=> Molybdoenzyme molybdenum cofactor + AMP + H2O (R09735, EC 2.10.1.1). Catalysed by molybdopterin molybdotransferase: BMG03_14340.

Adenine ribonucleotide biosynthesis, IMP => ADP,ATP (module M00049, complete in this genome):
1) IMP <=> N6-(1,2-Dicarboxyethyl)-AMP. GTP + IMP + L-Aspartate <=> GDP + Orthophosphate + N6-(1,2-Dicarboxyethyl)-AMP (R01135, EC 6.3.4.4). Catalysed by adenylosuccinate synthase: BMG03_07200.
2) N6-(1,2-Dicarboxyethyl)-AMP <=> AMP. N6-(1,2-Dicarboxyethyl)-AMP <=> Fumarate + AMP (R01083, EC 4.3.2.2). Catalysed by adenylosuccinate lyase: BMG03_08470.
3) AMP <=> ADP. ATP + AMP <=> 2 ADP (R00127, EC 2.7.4.3). Catalysed by adenylate kinase: BMG03_03860, BMG03_16680.
4) ADP <=> ATP. ATP + NDP <=> ADP + Nucleoside triphosphate (R00331, EC 2.7.4.6). Catalysed by nucleoside-diphosphate kinase: BMG03_12400.

C1-unit interconversion, prokaryotes (module M00140, complete in this genome):
1) Tetrahydrofolate <=> 5,10-Methylenetetrahydrofolate. 5,10-Methylenetetrahydrofolate + Glycine + H2O <=> Tetrahydrofolate + L-Serine (R00945, EC 2.1.2.1). Catalysed by glycine hydroxymethyltransferase: glyA (BMG03_17365).
2) 5,10-Methylenetetrahydrofolate <=> 5,10-Methenyltetrahydrofolate. 5,10-Methylenetetrahydrofolate + NADP+ <=> 5,10-Methenyltetrahydrofolate + NADPH (R01220, EC 1.5.1.5). Catalysed by methylenetetrahydrofolate dehydrogenase (NADP+) / methenyltetrahydrofolate cyclohydrolase: BMG03_03530, BMG03_03535.
3) 5,10-Methenyltetrahydrofolate <=> 10-Formyltetrahydrofolate. 5,10-Methenyltetrahydrofolate + H2O <=> 10-Formyltetrahydrofolate + H+ (R01655, EC 3.5.4.9). Catalysed by methylenetetrahydrofolate dehydrogenase (NADP+) / methenyltetrahydrofolate cyclohydrolase: BMG03_03530, BMG03_03535.
4) 10-Formyltetrahydrofolate <=> Tetrahydrofolate. Tetrahydrofolate + Formate + ATP <=> ADP + Orthophosphate + 10-Formyltetrahydrofolate (R00943, EC 6.3.4.3). Catalysed by formate--tetrahydrofolate ligase: BMG03_03520.

Assimilatory sulfate reduction, sulfate => H2S (module M00176, complete in this genome):
1) Sulfate <=> Adenylyl sulfate. ATP + Sulfate <=> Diphosphate + Adenylyl sulfate (R00529, EC 2.7.7.4). Catalysed by bifunctional enzyme CysN/CysC: BMG03_16180; sulfate adenylyltransferase subunit 2: BMG03_16175.
2) Adenylyl sulfate <=> 3'-Phosphoadenylyl sulfate. ATP + Adenylyl sulfate <=> ADP + 3'-Phosphoadenylyl sulfate (R00509, EC 2.7.1.25). Catalysed by bifunctional enzyme CysN/CysC: BMG03_16180.
3) 3'-Phosphoadenylyl sulfate <=> Sulfite. Thioredoxin + 3'-Phosphoadenylyl sulfate <=> Thioredoxin disulfide + Sulfite + Adenosine 3',5'-bisphosphate (R02021, EC 1.8.4.8). Catalysed by phosphoadenosine phosphosulfate reductase: BMG03_08825.
4) Sulfite <=> Hydrogen sulfide. Hydrogen sulfide + 3 NADP+ + 3 H2O <=> Sulfite + 3 NADPH + 3 H+ (R00858, EC 1.8.1.2). Catalysed by sulfite reductase (NADPH) flavoprotein alpha-component: BMG03_05770; sulfite reductase (NADPH) hemoprotein beta-component: BMG03_08830.

Glycine cleavage system (module M00621, complete in this genome):
1) Glycine + Lipoylprotein <=> [Protein]-S8-aminomethyldihydrolipoyllysine + CO2 (R03425, EC 1.4.4.2). Catalysed by glycine cleavage system P protein (glycine dehydrogenase): BMG03_06955.
2) [Protein]-S8-aminomethyldihydrolipoyllysine + Tetrahydrofolate <=> Dihydrolipoylprotein + 5,10-Methylenetetrahydrofolate + Ammonia (R04125, EC 2.1.2.10). Catalysed by glycine cleavage system T protein (aminomethyltransferase): gcvT (BMG03_06945).
